One subsystem of AGORA2 Blautia torques ERR1204037, a genome-scale metabolic model of Blautia torques ERR1204037, version 2.01: 11 reactions and 10 genes.

- D-Fructose 1-phosphate ⇌ Dihydroxyacetone phosphate + D-Glyceraldehyde in the cytosol. D-Fructose 1-Phosphate D-Glyceraldehyde-3-Phosphate-Lyase (EC 4.1.2.13), encoded by ERR1204037.contigs.RAST.CDS.1494.
- L-Rhamnulose 1-phosphate ⇌ Dihydroxyacetone phosphate + (S)-lactaldehyde in the cytosol. Rhamnulose-1-phosphate aldolase (EC 4.1.2.19), encoded by ERR1204037.contigs.RAST.CDS.1119.
- L-fucose ⇌ L-fuculose in the cytosol. L-fucose isomerase (EC 5.3.1.25), encoded by ERR1204037.contigs.RAST.CDS.1667.
- ATP + L-fuculose → ADP + L-Fuculose 1-phosphate + proton in the cytosol. L-fuculokinase (EC 2.7.1.51), encoded by ERR1204037.contigs.RAST.CDS.1666.
- ATP + D-Mannose → ADP + proton + D-Mannose 6-phosphate in the cytosol. Hexokinase (D-Mannose:ATP) (EC 2.7.1.1, 2.7.1.7), no gene assigned.
- D-Mannose 6-phosphate ⇌ D-Fructose 6-phosphate in the cytosol. Mannose-6-Phosphate Isomerase (EC 5.3.1.8), no gene assigned.
- D-Mannose 1-phosphate ⇌ D-Mannose 6-phosphate in the cytosol. Phosphomannomutase (EC 5.4.2.8), encoded by ERR1204037.contigs.RAST.CDS.807.
- ATP + D-Fructose → ADP + D-Fructose 6-phosphate + proton in the cytosol. Hexokinase (D-Fructose:ATP) (EC 2.7.1.1, 2.7.1.4), encoded by ERR1204037.contigs.RAST.CDS.86 or ERR1204037.contigs.RAST.CDS.2162.
- Water + mannotriose (beta-1,4) ⇌ D-Galactose + Melibiose in the cytosol. Alpha-galactosidase (EC 3.2.1.22), encoded by ERR1204037.contigs.RAST.CDS.979.
- L-Rhamnose ⇌ L-Rhamnulose in the cytosol. L-rhamnose isomerase (EC 5.3.1.14), encoded by ERR1204037.contigs.RAST.CDS.757.
- ATP + L-Rhamnulose → ADP + proton + L-Rhamnulose 1-phosphate in the cytosol. rhamnulokinase (EC 2.7.1.5), encoded by ERR1204037.contigs.RAST.CDS.758.

Subsystem: Fructose and mannose metabolism